Cardiolipin Biosynthesis CL(a-13:0/19:0/i-22:0/a-25:0) (SMP0245426)

Organism: Homo sapiens
Category: Metabolite Pathway / Metabolic

Summary
Cardiolipin (CL) is an important component of the inner mitochondrial membrane where it constitutes about 20% of the total lipid composition. It is essential for the optimal function of numerous enzymes that are involved in mitochondrial energy metabolism (Wikipedia). Cardiolipin biosynthesis occurs mainly in the mitochondria, but there also exists an alternative synthesis route for CDP-diacylglycerol that takes place in the endoplasmic reticulum. This second route may supplement this pathway. All membrane-localized enzymes are coloured dark green in the image. First, dihydroxyacetone phosphate (or glycerone phosphate) from glycolysis is used by the cytosolic enzyme glycerol-3-phosphate dehydrogenase [NAD(+)] to synthesize sn-glycerol 3-phosphate. Second, the mitochondrial outer membrane enzyme glycerol-3-phosphate acyltransferase esterifies an acyl-group to the sn-1 position of sn-glycerol 3-phosphate to form 1-acyl-sn-glycerol 3-phosphate (lysophosphatidic acid or LPA). Third, the enzyme 1-acyl-sn-glycerol-3-phosphate acyltransferase converts LPA into phosphatidic acid (PA or 1,2-diacyl-sn-glycerol 3-phosphate) by esterifying an acyl-group to the sn-2 position of the glycerol backbone. PA is then transferred to the inner mitochondrial membrane to continue cardiolipin synthesis. Fourth, magnesium-dependent phosphatidate cytidylyltransferase catalyzes the conversion of PA into CDP-diacylglycerol. Fifth, CDP-diacylglycerol--glycerol-3-phosphate 3-phosphatidyltransferase synthesizes phosphatidylglycerophosphate (PGP). Sixth, phosphatidylglycerophosphatase and protein-tyrosine phosphatase dephosphorylates PGP to form phosphatidylglycerol (PG). Last, cardiolipin synthase catalyzes the synthesis of cardiolipin by transferring a phosphatidyl group from a second CDP-diacylglycerol to PG. It requires a divalent metal cation cofactor.

Reactions among these elements
1. Dihydroxyacetone phosphate + NADH => Glycerol 3-phosphate + NAD; enzyme: Glycerol-3-phosphate dehydrogenase [NAD(+)], cytoplasmic (GPD1)
2. Anteisotridecanoyl-CoA + Glycerol 3-phosphate => Coenzyme A + LysoPA(a-13:0/0:0); enzyme: Glycerol-3-phosphate acyltransferase (GPAM)

Proteins
Glycerol-3-phosphate dehydrogenase [NAD(+)], cytoplasmic (GPD1, P21695); 1-Acyl-sn-glycerol-3-phosphate acyltransferase epsilon (AGPAT5, Q9NUQ2); Phosphatidate cytidylyltransferase 2 (CDS2, O95674); CDP-diacylglycerol--glycerol-3-phosphate 3-phosphatidyltransferase, mitochondrial (PGS1, Q32NB8); Phosphatidylglycerophosphatase and protein-tyrosine phosphatase 1 (PTPMT1, Q8WUK0); Cardiolipin synthase (CRLS1, Q9UJA2); Glycerol-3-phosphate acyltransferase

Genes in the diagram
GPAM

Metabolites
Anteisotridecanoyl-CoA; CDP-DG(i-22:0/a-25:0); Coenzyme A; Cytidine monophosphate; Cytidine triphosphate; Dihydroxyacetone phosphate; Glycerol 3-phosphate; Hydrogen Ion; LysoPA(a-13:0/0:0); NAD; NADH; Nonadecanoyl-CoA; PG(16:0/16:0); Phosphate; Pyrophosphate; Water

References
PMID 16678169, PMID 21173190, PMID 22409430, PMID 16460752, PMID 24549054, PMID 7772607, PMID 14702039, PMID 17974005